Arginine and proline metabolism in an organism or community that the file does not name
Subsystem of TBepi3256 (celawson87/reverseEcology), a genome-scale metabolic model of an organism or community that the file does not name. It holds 14 reactions and 15 genes.
The model file names no subsystems; reactions are grouped by the subsystem or pathway that their identifiers have in BiGG, VMH, KEGG or MetaCyc, so a group may be only a fragment of its pathway.

reaction | equation | compartment | EC | gene rule | PMID
L-Proline:NAD+ 5-oxidoreductase | NAD + L-Proline <-> NADH + H+ + 1-Pyrroline-5-carboxylate | cytosol | 1.5.1.2 | TBepi3256_CDS_389 | -
L-Proline:NADP+ 5-oxidoreductase | NADP + L-Proline <-> NADPH + H+ + 1-Pyrroline-5-carboxylate | cytosol | 1.5.1.2 | TBepi3256_CDS_389 | -
N2-Acetyl-L-ornithine:2-oxoglutarate aminotransferase | 2-Oxoglutarate + N-Acetylornithine <-> L-Glutamate + 2-Acetamido-5-oxopentanoate | cytosol | 2.6.1.11 | TBepi3256_CDS_1221 | -
ATP:L-glutamate 5-phosphotransferase | ATP + L-Glutamate + H+ <-> ADP + L-Glutamyl 5-phosphate | cytosol | 2.7.2.11 | TBepi3256_CDS_1289 | -
L-Glutamate-5-semialdehyde:NADP+ 5-oxidoreductase (phosphorylationg) | NADPH + L-Glutamyl 5-phosphate -> NADP + Phosphate + L-Glutamate5-semialdehyde | cytosol | 1.2.1.41 | TBepi3256_CDS_1288 | -
Acetyl-CoA:L-glutamate N-acetyltransferase | Acetyl-CoA + L-Glutamate -> CoA + H+ + N-Acetyl-L-glutamate | cytosol | 2.3.1.1 | TBepi3256_CDS_1223 | -
N2-Acetyl-L-ornithine:L-glutamate N-acetyltransferase | L-Glutamate + N-Acetylornithine <-> Ornithine + N-Acetyl-L-glutamate | cytosol | 2.3.1.35 | TBepi3256_CDS_1223 | -
Carbamoyl-phosphate:L-ornithine carbamoyltransferase | Ornithine + Carbamoylphosphate -> Phosphate + 2 H+ + Citrulline | cytosol | 2.1.3.3 | TBepi3256_CDS_1220 | -
ATP:N-acetyl-L-glutamate 5-phosphotransferase | ATP + H+ + N-Acetyl-L-glutamate <-> ADP + n-acetylglutamyl-phosphate | cytosol | 2.7.2.8 | TBepi3256_CDS_1222 | -
N-Acetyl-L-glutamate-5-semialdehyde:NADP+ 5-oxidoreductase | NADPH + n-acetylglutamyl-phosphate -> NADP + Phosphate + 2-Acetamido-5-oxopentanoate | cytosol | 1.2.1.38 | TBepi3256_CDS_1016 | -
4-Aminobutyraldehyde:NAD+ oxidoreductase | H2O + NADP + 4-Aminobutanal -> NADPH + 2 H+ + GABA | cytosol | 1.2.1.3 | TBepi3256_CDS_1260 or TBepi3256_CDS_481 or TBepi3256_CDS_200 or TBepi3256_CDS_999 | -
4-aminobutanal:NAD+ 1-oxidoreductase | H2O + NAD + 4-Aminobutanal -> NADH + 2 H+ + GABA | cytosol | 1.2.1.-, 1.2.1.19, 1.2.1.3 | TBepi3256_CDS_713 or (TBepi3256_CDS_1260 or TBepi3256_CDS_481 or TBepi3256_CDS_200 or TBepi3256_CDS_999) | -
Agmatine iminohydrolase | H2O + Agmatine -> NH3 + N-Carbamoylputrescine | cytosol | 3.5.3.12 | TBepi3256_CDS_741 | -
N-Carbamoylputrescine amidohydrolase | H2O + 2 H+ + N-Carbamoylputrescine -> CO2 + NH3 + Putrescine | cytosol | 3.5.1.53 | TBepi3256_CDS_742 | -

Genes: TBepi3256_CDS_389, TBepi3256_CDS_1221, TBepi3256_CDS_742, TBepi3256_CDS_1288, TBepi3256_CDS_1289, TBepi3256_CDS_1260, TBepi3256_CDS_481, TBepi3256_CDS_200, TBepi3256_CDS_999, TBepi3256_CDS_1223, TBepi3256_CDS_1016, TBepi3256_CDS_713, TBepi3256_CDS_741, TBepi3256_CDS_1220, TBepi3256_CDS_1222